Model Exported from COBRA Toolbox (emilpaulitz/PCM): Starch and sucrose metabolism
Organism: Arabidopsis thaliana
28 reactions and 73 genes.

reaction | equation | compartment | EC | gene rule | PMID
Phosphoglucomutase | beta-D-glucose 6-phosphate ⇌ Glucose 1-phosphate | chloroplast | 5.4.2.2 | PGM or lcl_NC_003070.9_prot_NP_001154464.1_10778 or lcl_NC_003070.9_prot_NP_001154465.1_10779 or lcl_NC_003070.9_prot_NP_173732.1_4371 or lcl_NC_003070.9_prot_NP_177230.1_10780 or lcl_NC_003076.8_prot_NP_199995.1_7971 | -
alpha-D-glucose 1,6-phosphomutase | 2 H+, proton + Glucose 1-phosphate ⇌ D-Glucose 6-phosphate | chloroplast | 5.4.2.2 | PGM or lcl_NC_003076.8_prot_NP_199995.1_7971 | -
D-glucose-6-phosphate aldose-ketose-isomerase | D-Glucose 6-phosphate ⇌ D-Fructose 6-phosphate | chloroplast | 5.3.1.9 | PGI1 or lcl_NC_003075.7_prot_NP_001078444.1_4396 or lcl_NC_003075.7_prot_NP_194193.2_4395 | -
UDP-glucose:D-fructose-6-phosphate 2-alpha-D-glucosyltransferase | UDP-Glucose + D-Fructose 6-phosphate → Uridine diphosphate + H+, proton + Sucrose 6'-phosphate | chloroplast | 2.4.1.14 | Potri.018G124700 or Potri.018G025100 or Potri.006G064300 or Potri.017G057800 or Potri.013G095500 or Potri.001G317600 | -
ATP:D-glucose 6-phosphotransferase | Adenosine 5-triphosphate + Glucose + H+, proton → Adenosine 5-diphosphate + D-Glucose 6-phosphate | chloroplast | 2.7.1.1, 2.7.1.2 | HXK3 | -
UDPG pyrophosphorylase | Uridine triphosphate + H+, proton + Glucose 1-phosphate ⇌ Diphosphate, Pyrophosphate + UDP-Glucose | chloroplast | 2.7.7.9 | lcl_NC_003074.8_prot_NP_567031.1_8045 | -
UDP-glucose:glycogen 4-alpha-D-glucosyltransferase | UDP-Glucose + Starch, X+1 glucose units → Uridine diphosphate + H+, proton + Starch, X+2 glucose units | chloroplast | 2.4.1.242 | GBSS1 or lcl_NC_003070.9_prot_NP_174566.1_5929 | -
G1P adenylyltransferase | Adenosine 5-triphosphate + H+, proton + Glucose 1-phosphate → Diphosphate, Pyrophosphate + ADP-Glucose | chloroplast | 2.7.7.27 | ((lcl_NC_003070.9_prot_NP_001322344.1_942 or lcl_NC_003070.9_prot_NP_172052.2_941) and lcl_NC_003070.9_prot_NP_174089.1_5043) or ((lcl_NC_003070.9_prot_NP_001322344.1_942 or lcl_NC_003070.9_prot_NP_172052.2_941) and (lcl_NC_003071.7_prot_NP_001031391.1_2473 or lcl_NC_003071.7_prot_NP_001324978.1_2468 or lcl_NC_003071.7_prot_NP_001324979.1_2467 or lcl_NC_003071.7_prot_NP_001324980.1_2471 or lcl_NC_003071.7_prot_NP_001324981.1_2470 or lcl_NC_003071.7_prot_NP_001324982.1_2469 or lcl_NC_003071.7_prot_NP_179753.1_2472 or lcl_NC_003075.7_prot_NP_001328715.1_7259 or lcl_NC_003075.7_prot_NP_195632.1_7260)) or ((lcl_NC_003070.9_prot_NP_001322344.1_942 or lcl_NC_003070.9_prot_NP_172052.2_941) and (lcl_NC_003071.7_prot_NP_001031391.1_2473 or lcl_NC_003071.7_prot_NP_001324978.1_2468 or lcl_NC_003071.7_prot_NP_001324979.1_2467 or lcl_NC_003071.7_prot_NP_001324980.1_2471 or lcl_NC_003071.7_prot_NP_001324981.1_2470 or lcl_NC_003071.7_prot_NP_001324982.1_2469 or lcl_NC_003071.7_prot_NP_179753.1_2472 or lcl_NC_003075.7_prot_NP_001328715.1_7259 or lcl_NC_003075.7_prot_NP_195632.1_7260)) or ((lcl_NC_003070.9_prot_NP_001322344.1_942 or lcl_NC_003070.9_prot_NP_172052.2_941) and lcl_NC_003076.8_prot_NP_197423.1_3301) or (lcl_NC_003070.9_prot_NP_174089.1_5043 and lcl_NC_003076.8_prot_NP_199641.1_7312) or ((lcl_NC_003071.7_prot_NP_001031391.1_2473 or lcl_NC_003071.7_prot_NP_001324978.1_2468 or lcl_NC_003071.7_prot_NP_001324979.1_2467 or lcl_NC_003071.7_prot_NP_001324980.1_2471 or lcl_NC_003071.7_prot_NP_001324981.1_2470 or lcl_NC_003071.7_prot_NP_001324982.1_2469 or lcl_NC_003071.7_prot_NP_179753.1_2472 or lcl_NC_003075.7_prot_NP_001328715.1_7259 or lcl_NC_003075.7_prot_NP_195632.1_7260) and lcl_NC_003076.8_prot_NP_199641.1_7312) or ((lcl_NC_003071.7_prot_NP_001031391.1_2473 or lcl_NC_003071.7_prot_NP_001324978.1_2468 or lcl_NC_003071.7_prot_NP_001324979.1_2467 or lcl_NC_003071.7_prot_NP_001324980.1_2471 or lcl_NC_003071.7_prot_NP_001324981.1_2470 or lcl_NC_003071.7_prot_NP_001324982.1_2469 or lcl_NC_003071.7_prot_NP_179753.1_2472 or lcl_NC_003075.7_prot_NP_001328715.1_7259 or lcl_NC_003075.7_prot_NP_195632.1_7260) and lcl_NC_003076.8_prot_NP_199641.1_7312) or (lcl_NC_003076.8_prot_NP_197423.1_3301 and lcl_NC_003076.8_prot_NP_199641.1_7312) | -
starch synthase | H2O, water + ADP-Glucose → Adenosine 5-diphosphate + H+, proton + Starch, X+1 glucose units | chloroplast | 2.4.1.21 | SS2 or SS4 or SS1 or lcl_NC_003070.9_prot_NP_001184965.1_2262 or lcl_NC_003070.9_prot_NP_172637.2_2263 or lcl_NC_003074.8_prot_NP_186767.1_49 or lcl_NC_003075.7_prot_NP_193558.3_3122 or lcl_NC_003076.8_prot_NP_001190378.1_4159 or lcl_NC_003076.8_prot_NP_197818.1_4158 | -
ATP:D-fructose 6-phosphotransferase | Adenosine 5-triphosphate + H+, proton + D-Fructose → Adenosine 5-diphosphate + D-Fructose 6-phosphate | chloroplast | 2.7.1.1, 2.7.1.4 | HXK3 or AT1G66430 or lcl_NC_003070.9_prot_NP_564875.2_9966 | -
NDP-glucose:1,4-alpha-D-glucan 4-alpha-D-glucosyltransferase | Starch, X+1 glucose units + NDP-glucose ⇌ NDP + Starch, X+2 glucose units | chloroplast | 2.4.1.242 | GBSS1 or lcl_NC_003070.9_prot_NP_174566.1_5929 | -
NDP-glucose:1,4-alpha-D-glucan 4-alpha-D-glucosyltransferase | NDP-glucose + Starch, X+2 glucose units ⇌ NDP + Starch, X+3 glucose units | chloroplast | 2.4.1.242 | GBSS1 or lcl_NC_003070.9_prot_NP_174566.1_5929 | -
amylase | H2O, water + Starch, X+3 glucose units → Maltose + Starch, X+1 glucose units | chloroplast | 3.2.1.1, 3.2.1.2 | (lcl_NC_003070.9_prot_NP_564977.1_10609 and lcl_NC_003071.7_prot_NP_180788.2_4490) or (lcl_NC_003070.9_prot_NP_564977.1_10609 and lcl_NC_003074.8_prot_NP_189034.1_4467) or (lcl_NC_003070.9_prot_NP_564977.1_10609 and lcl_NC_003075.7_prot_NP_191958.3_107) or (lcl_NC_003070.9_prot_NP_564977.1_10609 and (lcl_NC_003075.7_prot_NP_001329367.1_2435 or lcl_NC_003075.7_prot_NP_001329368.1_2436 or lcl_NC_003075.7_prot_NP_567460.1_2434 or lcl_NC_003075.7_prot_NP_849389.1_2437)) or (lcl_NC_003070.9_prot_NP_564977.1_10609 and lcl_NC_003075.7_prot_NP_567523.1_2887) or (lcl_NC_003070.9_prot_NP_564977.1_10609 and lcl_NC_003076.8_prot_NP_197368.1_3194) | -
maltose glucohydrolase | H2O, water + Maltose → 2 Glucose | chloroplast | 3.2.1.20 | HGL1 | -
disproportionating enzyme | Maltose + Starch, X+1 glucose units → Glucose + Starch, X+2 glucose units | chloroplast | 2.4.1.25 | DPE1 or lcl_NC_003071.7_prot_NP_181616.3_6149 or lcl_NC_003076.8_prot_NP_201291.1_10416 | -
starch synthase | ADP-Glucose + Starch, X+2 glucose units → Adenosine 5-diphosphate + H+, proton + Starch, X+3 glucose units | chloroplast | 2.4.1.21 | SS2 or SS4 or SS1 or lcl_NC_003070.9_prot_NP_001184965.1_2262 or lcl_NC_003070.9_prot_NP_172637.2_2263 or lcl_NC_003074.8_prot_NP_186767.1_49 or lcl_NC_003075.7_prot_NP_193558.3_3122 or lcl_NC_003076.8_prot_NP_001190378.1_4159 or lcl_NC_003076.8_prot_NP_197818.1_4158 | -
disproportionating enzyme | 2 Starch, X+3 glucose units → Glucose + Starch, X+5 glucose units | chloroplast | 2.4.1.25 | DPE1 or lcl_NC_003071.7_prot_NP_181616.3_6149 or lcl_NC_003076.8_prot_NP_201291.1_10416 | -
amylase | H2O, water + Starch, X+5 glucose units → Maltose + Starch, X+3 glucose units | chloroplast | 3.2.1.1, 3.2.1.2 | (lcl_NC_003070.9_prot_NP_564977.1_10609 and lcl_NC_003071.7_prot_NP_180788.2_4490) or (lcl_NC_003070.9_prot_NP_564977.1_10609 and lcl_NC_003074.8_prot_NP_189034.1_4467) or (lcl_NC_003070.9_prot_NP_564977.1_10609 and lcl_NC_003075.7_prot_NP_191958.3_107) or (lcl_NC_003070.9_prot_NP_564977.1_10609 and (lcl_NC_003075.7_prot_NP_001329367.1_2435 or lcl_NC_003075.7_prot_NP_001329368.1_2436 or lcl_NC_003075.7_prot_NP_567460.1_2434 or lcl_NC_003075.7_prot_NP_849389.1_2437)) or (lcl_NC_003070.9_prot_NP_564977.1_10609 and lcl_NC_003075.7_prot_NP_567523.1_2887) or (lcl_NC_003070.9_prot_NP_564977.1_10609 and lcl_NC_003076.8_prot_NP_197368.1_3194) | -
disproportionating enzyme | Maltose + Starch, X+2 glucose units → Glucose + Starch, X+3 glucose units | chloroplast | 2.4.1.25 | DPE1 or lcl_NC_003071.7_prot_NP_181616.3_6149 or lcl_NC_003076.8_prot_NP_201291.1_10416 | -
1,4-alpha-D-Glucan:orthophosphate alpha-D-glucosyltransferase | Orthophosphate + Starch, X+3 glucose units ⇌ Glucose 1-phosphate + Starch, X+2 glucose units | chloroplast | 3.2.1.1, 2.4.1.1 | AMY3 or lcl_NC_003070.9_prot_NP_564977.1_10609 | -
(starch) phosphorylase | Orthophosphate + Starch, X+2 glucose units → Glucose 1-phosphate + Starch, X+1 glucose units | chloroplast | 3.2.1.1, 2.4.1.1 | lcl_NC_003070.9_prot_NP_564977.1_10609 and lcl_NC_003074.8_prot_NP_190281.1_6394 | -
starch synthase | ADP-Glucose + Starch, X+1 glucose units → Adenosine 5-diphosphate + H+, proton + Starch, X+2 glucose units | chloroplast | 2.4.1.21 | SS2 or SS4 or SS1 or lcl_NC_003070.9_prot_NP_001184965.1_2262 or lcl_NC_003070.9_prot_NP_172637.2_2263 or lcl_NC_003074.8_prot_NP_186767.1_49 or lcl_NC_003075.7_prot_NP_193558.3_3122 or lcl_NC_003076.8_prot_NP_001190378.1_4159 or lcl_NC_003076.8_prot_NP_197818.1_4158 | -
UDP-glucose:glycogen 4-alpha-D-glucosyltransferase | UDP-Glucose + Starch, X+2 glucose units → Uridine diphosphate + H+, proton + Starch, X+3 glucose units | chloroplast | 2.4.1.242 | GBSS1 or lcl_NC_003070.9_prot_NP_174566.1_5929 | -
ADP-glucose glucose-1-phosphohydrolase | H2O, water + ADP-Glucose → Adenosine 5-monophosphate + 2 H+, proton + Glucose 1-phosphate | chloroplast | 3.6.1.21 | NUDX14 or lcl_NC_003075.7_prot_NP_567384.1_1730 | -
UDP-glucose:D-fructose 2-alpha-D-glucosyltransferase | UDP-Glucose + D-Fructose → Uridine diphosphate + H+, proton + Sucrose | chloroplast | 2.4.1.13 | lcl_NC_003076.8_prot_NP_001331822.1_7502 or lcl_NC_003076.8_prot_NP_001331823.1_7501 or lcl_NC_003076.8_prot_NP_199730.1_7500 | -
sucrose glucohydrolase | H2O, water + Sucrose → Glucose + D-Fructose | chloroplast | 3.2.1.10, 3.2.1.20, 3.2.1.26, 3.2.1.48 | A/N-InvA or INVH or HGL1 or INV-E | -
sucrose-6F-phosphate phosphohydrolase | H2O, water + Sucrose 6'-phosphate → Orthophosphate + 2 H+, proton + Sucrose | chloroplast | 3.1.3.24 | Potri.006G199800 or Potri.008G013300 or Potri.016G066100 | -
sucrose 6-phosphate fructohydrolase | H2O, water + Sucrose 6-phosphate → D-Glucose 6-phosphate + D-Fructose | chloroplast | 3.2.1.26 | A/N-InvA or INVH or INV-E or lcl_NC_003076.8_prot_NP_001332722.1_3792 or lcl_NC_003076.8_prot_NP_197643.1_3793 | -

Genes: HGL1, GBSS1, lcl_NC_003070.9_prot_NP_174566.1_5929, HXK3, PGI1, lcl_NC_003075.7_prot_NP_001078444.1_4396, lcl_NC_003075.7_prot_NP_194193.2_4395, PGM, lcl_NC_003076.8_prot_NP_199995.1_7971, lcl_NC_003070.9_prot_NP_001154464.1_10778, lcl_NC_003070.9_prot_NP_001154465.1_10779, lcl_NC_003070.9_prot_NP_173732.1_4371, lcl_NC_003070.9_prot_NP_177230.1_10780, lcl_NC_003074.8_prot_NP_567031.1_8045, lcl_NC_003070.9_prot_NP_001322344.1_942, lcl_NC_003070.9_prot_NP_172052.2_941, lcl_NC_003070.9_prot_NP_174089.1_5043, lcl_NC_003071.7_prot_NP_001031391.1_2473, lcl_NC_003071.7_prot_NP_001324978.1_2468, lcl_NC_003071.7_prot_NP_001324979.1_2467, lcl_NC_003071.7_prot_NP_001324980.1_2471, lcl_NC_003071.7_prot_NP_001324981.1_2470, lcl_NC_003071.7_prot_NP_001324982.1_2469, lcl_NC_003071.7_prot_NP_179753.1_2472, lcl_NC_003075.7_prot_NP_001328715.1_7259, lcl_NC_003075.7_prot_NP_195632.1_7260, lcl_NC_003076.8_prot_NP_197423.1_3301, lcl_NC_003076.8_prot_NP_199641.1_7312, SS2, SS4, SS1, lcl_NC_003070.9_prot_NP_001184965.1_2262, lcl_NC_003070.9_prot_NP_172637.2_2263, lcl_NC_003074.8_prot_NP_186767.1_49, lcl_NC_003075.7_prot_NP_193558.3_3122, lcl_NC_003076.8_prot_NP_001190378.1_4159, lcl_NC_003076.8_prot_NP_197818.1_4158, lcl_NC_003070.9_prot_NP_564977.1_10609, lcl_NC_003071.7_prot_NP_180788.2_4490, lcl_NC_003074.8_prot_NP_189034.1_4467, lcl_NC_003075.7_prot_NP_191958.3_107, lcl_NC_003075.7_prot_NP_001329367.1_2435, lcl_NC_003075.7_prot_NP_001329368.1_2436, lcl_NC_003075.7_prot_NP_567460.1_2434, lcl_NC_003075.7_prot_NP_849389.1_2437, lcl_NC_003075.7_prot_NP_567523.1_2887, lcl_NC_003076.8_prot_NP_197368.1_3194, DPE1, lcl_NC_003071.7_prot_NP_181616.3_6149, lcl_NC_003076.8_prot_NP_201291.1_10416, lcl_NC_003074.8_prot_NP_190281.1_6394, AMY3, NUDX14, lcl_NC_003075.7_prot_NP_567384.1_1730, AT1G66430, lcl_NC_003070.9_prot_NP_564875.2_9966, A/N-InvA, INVH, INV-E, lcl_NC_003076.8_prot_NP_001332722.1_3792, lcl_NC_003076.8_prot_NP_197643.1_3793, lcl_NC_003076.8_prot_NP_001331822.1_7502, lcl_NC_003076.8_prot_NP_001331823.1_7501, lcl_NC_003076.8_prot_NP_199730.1_7500, Potri.006G199800, Potri.008G013300, Potri.016G066100, Potri.018G124700, Potri.018G025100, Potri.006G064300, Potri.017G057800, Potri.013G095500, Potri.001G317600